Reactions with no subsystem in Prevotella baroniae DSM 16972 JCM 13447
Subsystem of EMBL GEMs Prevotella baroniae DSM 16972 JCM 13447, a genome-scale metabolic model of Prevotella baroniae DSM 16972 JCM 13447. It holds 9 reactions and 4 genes.

- L-Glutamate + Mercaptopyruvate → 2-Oxoglutarate + L-Cysteine in the cytosol. Cysteine transaminase irreversible (EC 2.6.1.3), no gene assigned.
- 0.000215957 10-Formyltetrahydrofolate + 0.497466 L-Alanine + 0.000215957 S-Adenosyl-L-methionine + 0.286451 L-Arginine + 0.233442 L-Asparagine + 0.233442 L-Aspartate + 52.4155 ATP + 0.00504062 Calcium + 0.00504062 Chloride + 0.000557809 Coenzyme A + 9.68419e-05 Co2+ + 0.129292 CTP + 0.000686609 Cu2+ + 0.0886878 L-Cysteine + 0.0253397 DATP + 0.0261638 DCTP + 0.0261638 DGTP + 0.0253397 DTTP + 0.000215957 Flavin adenine dinucleotide oxidized + 0.00650293 Fe2+ + 0.00756142 Fe3+ + 0.254849 L-Glutamine + 0.254849 L-Glutamate + 0.59329 Glycine + 0.208303 GTP + 47.0666 H2O + 0.0917461 L-Histidine + 0.281354 L-Isoleucine + 0.189029 Potassium + 0.436303 L-Leucine + 0.332324 L-Lysine + 0.148832 L-Methionine + 0.00840103 Magnesium + 0.000215957 5,10-Methylenetetrahydrofolate + 0.000669178 Mn2+ + 9.68419e-05 Menaquinol 8 + 0.00177318 Nicotinamide adenine dinucleotide + 0.000432883 Nicotinamide adenine dinucleotide phosphate + 0.179414 L-Phenylalanine + 0.214074 L-Proline + 0.000215957 Pyridoxal 5'-phosphate + 0.000215957 Riboflavin + 0.208977 L-Serine + 0.004201 Sulfate + 0.000215957 5,6,7,8-Tetrahydrofolate + 0.000215957 Thiamine diphosphate + 0.245675 L-Threonine + 0.0550478 L-Tryptophan + 0.133541 L-Tyrosine + 0.0968419 Undecaprenyl-diphospho-N-acetylmuramoyl-(N-acetylglucosamine)-L-ala-D-glu-meso-2,6-diaminopimeloyl-D-ala-D-ala + 0.139553 UTP + 0.409798 L-Valine + 0.000330231 Zinc → 52.2462 ADP + 52.2462 H+ + 52.242 Phosphate + 0.749462 Diphosphate in the cytosol. Biomass reaction, no gene assigned.
- Acetoacetyl-CoA + H+ + Nicotinamide adenine dinucleotide - reduced ⇌ Nicotinamide adenine dinucleotide + S 3 Hydroxybutyryl CoA in the cytosol. 3 hydroxyacyl CoA dehydrogenase  acetoacetyl CoA, no gene assigned.
- S 3 Hydroxybutyryl CoA ⇌ Crotonoyl-CoA + H2O in the cytosol. 3 hydroxyacyl CoA dehydratase  3 hydroxybutanoyl CoA, no gene assigned.
- Nicotinate D-ribonucleotide + Diphosphate ⇌ H+ + Nicotinate + 5-Phospho-alpha-D-ribose 1-diphosphate in the cytosol. Nicotinate phosphoribosyltransferase, no gene assigned.
- 3-Phospho-D-glyceroyl phosphate + ADP ⇌ 3-Phospho-D-glycerate + ATP in the cytosol. Phosphoglycerate kinase, encoded by WP_025881697.1.
- 3-Phospho-D-glycerate ⇌ D-Glycerate 2-phosphate in the cytosol. Phosphoglycerate mutase (EC 5.4.2.12), encoded by WP_021588656.1.
- H+ + Nicotinamide adenine dinucleotide - reduced + 2 Nicotinamide adenine dinucleotide phosphate + Ferredoxin (reduced form 4:2) → Nicotinamide adenine dinucleotide + 2 Nicotinamide adenine dinucleotide phosphate - reduced + Ferredoxin (oxidized form 4:2) in the cytosol. Ferredoxin : nadp reductase, encoded by WP_027444385.1.
- Coenzyme A + Pyruvate + Ferredoxin (oxidized form 4:2) ⇌ Acetyl-CoA + CO2 + H+ + Ferredoxin (reduced form 4:2) in the cytosol. Pyruvate synthase, encoded by WP_027444381.1.